filtered-Reactions.tbl (DriesClose/Validation-PaRMMoSaHN): reductive glycine pathway of autotrophic CO2 fixation
Organism: an organism or community that the file does not name
4 reactions and 4 genes.

1. ATP:acetate phosphotransferase (rxn00225_c0), EC 2.7.2.1
   ATP + Acetate <-> ADP + Acetylphosphate  (cytosol)
   Genes: MAHDIM_11590 or MAHDIM_11595

2. Formate:tetrahydrofolate ligase (ADP-forming) (rxn00690_c0), EC 6.3.4.3
   ATP + Formate + Tetrahydrofolate -> Phosphate + ADP + 10-Formyltetrahydrofolate  (cytosol)
   Genes: MAHDIM_05765

3. 5,10-Methenyltetrahydrofolate 5-hydrolase(decyclizing) (rxn01211_c0), EC 3.5.4.9
   H2O + 5-10-Methenyltetrahydrofolate <-> H+ + 10-Formyltetrahydrofolate  (cytosol)
   Genes: MAHDIM_05015

4. 5,10-methylenetetrahydrofolate:NADP+ oxidoreductase (rxn00907_c0), EC 1.5.1.5
   NADP + 5-10-Methylenetetrahydrofolate <-> NADPH + 5-10-Methenyltetrahydrofolate  (cytosol)
   Genes: MAHDIM_05015